GCA_013009555.1 (dienerlab/2026_strain_course): 1,3-propanediol biosynthesis (engineered)
Organism: an organism or community that the file does not name
62 reactions and 15 genes.

1. ATP:D-fructose 6-phosphotransferase (rxn00547_c0), EC 2.7.1.1, 2.7.1.2
   ATP + D-Fructose → H+ + ADP + D-fructose-6-phosphate  (cytosol)
   Genes: CP046176_1_3440

2. ATP:D-fructose-6-phosphate 1-phosphotransferase (rxn00545_c0), EC 2.7.1.11
   ATP + D-fructose-6-phosphate → H+ + ADP + D-fructose-1,6-bisphosphate  (cytosol)
   Genes: CP046176_1_1415 or CP046176_1_4340 or CP046176_1_670 or CP046176_1_708

3. D-fructose-1,6-bisphosphate D-glyceraldehyde-3-phosphate-lyase (glycerone-phosphate-forming) (rxn00786_c0), EC 4.1.2.13
   D-fructose-1,6-bisphosphate ⇌ Glycerone-phosphate + Glyceraldehyde3-phosphate  (cytosol)
   Genes: CP046176_1_1411 or CP046176_1_425 or CP046176_1_619

4. Sedoheptulose 1,7-bisphosphate D-glyceraldehyde-3-phosphate-lyase (rxn01334_c0), EC 4.1.2.13
   Sedoheptulose 1,7-bisphosphate ⇌ Glycerone-phosphate + D-Erythrose4-phosphate  (cytosol)
   Genes: CP046176_1_1411 or CP046176_1_425 or CP046176_1_619

5. D-Fructose 1-phosphate D-glyceraldehyde-3-phosphate-lyase (rxn01870_c0), EC 4.1.2.13
   D-fructose-1-phosphate ⇌ Glycerone-phosphate + D-Glyceraldehyde  (cytosol)
   Genes: CP046176_1_1411 or CP046176_1_425 or CP046176_1_619

6. beta-D-fructose-1,6-bisphosphate D-glyceraldehyde-3-phosphate-lyase (glycerone-phosphate-forming) (rxn15116_c0), EC 4.1.2.13
   1,6-di-O-phosphonato-beta-D-fructofuranose ⇌ Glycerone-phosphate + Glyceraldehyde3-phosphate  (cytosol)
   Genes: CP046176_1_1411 or CP046176_1_425 or CP046176_1_619

7. CTP:D-fructose-6-phosphate 1-phosphotransferase (rxn00554_c0), EC 2.7.1.11
   CTP + D-fructose-6-phosphate → H+ + CDP + D-fructose-1,6-bisphosphate  (cytosol)
   Genes: CP046176_1_1415 or CP046176_1_4340 or CP046176_1_670 or CP046176_1_708

8. UTP:D-fructose-6-phosphate 1-phosphotransferase (rxn00556_c0), EC 2.7.1.11
   UTP + D-fructose-6-phosphate → H+ + UDP + D-fructose-1,6-bisphosphate  (cytosol)
   Genes: CP046176_1_1415 or CP046176_1_4340 or CP046176_1_670 or CP046176_1_708

9. ITP:D-fructose-6-phosphate 1-phosphotransferase (rxn00557_c0), EC 2.7.1.11
   ITP + D-fructose-6-phosphate → H+ + IDP + D-fructose-1,6-bisphosphate  (cytosol)
   Genes: CP046176_1_1415 or CP046176_1_4340 or CP046176_1_670 or CP046176_1_708

10. D-glucose-6-phosphate aldose-ketose-isomerase (rxn00558_c0), EC 5.3.1.9
   D-glucose-6-phosphate ⇌ D-fructose-6-phosphate  (cytosol)
   Genes: CP046176_1_3127 or CP046176_1_4494 or CP046176_1_523

11. beta-D-Glucose 6-phosphate ketol-isomerase (rxn02380_c0), EC 5.3.1.9
   beta-D-Glucose 6-phosphate ⇌ D-fructose-6-phosphate  (cytosol)
   Genes: CP046176_1_3127 or CP046176_1_4494 or CP046176_1_523

12. ITP:D-fructose 6-phosphotransferase (rxn00635_c0), EC 2.7.1.1, 2.7.1.2
   D-Fructose + ITP → H+ + IDP + D-fructose-6-phosphate  (cytosol)
   Genes: CP046176_1_3440

13. dATP:D-fructose 6-phosphotransferase (rxn00842_c0), EC 2.7.1.1, 2.7.1.2
   D-Fructose + dATP → H+ + D-fructose-6-phosphate + dADP  (cytosol)
   Genes: CP046176_1_3440

14. ATP:D-mannose 6-phosphotransferase (rxn00975_c0), EC 2.7.1.1, 2.7.1.2
   ATP + D-Mannose → H+ + ADP + D-mannose-6-phosphate  (cytosol)
   Genes: CP046176_1_3440

15. ITP:D-mannose 6-phosphotransferase (rxn00976_c0), EC 2.7.1.1, 2.7.1.2
   ITP + D-Mannose → H+ + IDP + D-mannose-6-phosphate  (cytosol)
   Genes: CP046176_1_3440

16. dATP:D-mannose 6-phosphotransferase (rxn00978_c0), EC 2.7.1.1, 2.7.1.2
   dATP + D-Mannose → H+ + D-mannose-6-phosphate + dADP  (cytosol)
   Genes: CP046176_1_3440

17. ATP:beta-D-glucose 6-phosphotransferase (rxn01169_c0), EC 2.7.1.1, 2.7.1.2
   beta-D-Glucose + ATP → H+ + ADP + beta-D-Glucose 6-phosphate  (cytosol)
   Genes: CP046176_1_3440

18. alpha-D-Glucose 6-phosphate ketol-isomerase (rxn01977_c0), EC 5.3.1.9
   D-glucose-6-phosphate ⇌ beta-D-Glucose 6-phosphate  (cytosol)
   Genes: CP046176_1_3127 or CP046176_1_4494 or CP046176_1_523

19. ATP:Sedoheptulose 7-phosphate 1-phosphotransferase (rxn01343_c0), EC 2.7.1.11
   ATP + Sedoheptulose7-phosphate → H+ + ADP + Sedoheptulose 1,7-bisphosphate  (cytosol)
   Genes: CP046176_1_1415 or CP046176_1_4340 or CP046176_1_670 or CP046176_1_708

20. CTP:Sedoheptulose 7-phosphate 1-phosphotransferase (rxn01346_c0), EC 2.7.1.11
   CTP + Sedoheptulose7-phosphate → H+ + CDP + Sedoheptulose 1,7-bisphosphate  (cytosol)
   Genes: CP046176_1_1415 or CP046176_1_4340 or CP046176_1_670 or CP046176_1_708

21. UTP:Sedoheptulose 7-phosphate 1-phosphotransferase (rxn01347_c0), EC 2.7.1.11
   UTP + Sedoheptulose7-phosphate → H+ + UDP + Sedoheptulose 1,7-bisphosphate  (cytosol)
   Genes: CP046176_1_1415 or CP046176_1_4340 or CP046176_1_670 or CP046176_1_708

22. ITP:Sedoheptulose 7-phosphate 1-phosphotransferase (rxn01348_c0), EC 2.7.1.11
   ITP + Sedoheptulose7-phosphate → H+ + IDP + Sedoheptulose 1,7-bisphosphate  (cytosol)
   Genes: CP046176_1_1415 or CP046176_1_4340 or CP046176_1_670 or CP046176_1_708

23. ATP:D-glucosamine 6-phosphotransferase (rxn01439_c0), EC 2.7.1.1, 2.7.1.2
   ATP + GLUM → H+ + ADP + D-Glucosamine phosphate  (cytosol)
   Genes: CP046176_1_3440

24. ITP:D-glucosamine 6-phosphotransferase (rxn01442_c0), EC 2.7.1.1, 2.7.1.2
   ITP + GLUM → H+ + IDP + D-Glucosamine phosphate  (cytosol)
   Genes: CP046176_1_3440

25. dATP:D-glucosamine 6-phosphotransferase (rxn01443_c0), EC 2.7.1.1, 2.7.1.2
   dATP + GLUM → H+ + D-Glucosamine phosphate + dADP  (cytosol)
   Genes: CP046176_1_3440

26. ATP:D-hexose 6-phosphotransferase (rxn02042_c0), EC 2.7.1.1, 2.7.1.2
   ATP + D-Hexose → ADP + D-Hexose 6-phosphate  (cytosol)
   Genes: CP046176_1_3440

27. ITP:D-hexose 6-phosphotransferase (rxn02043_c0), EC 2.7.1.1, 2.7.1.2
   ITP + D-Hexose → IDP + D-Hexose 6-phosphate  (cytosol)
   Genes: CP046176_1_3440

28. dATP:D-hexose 6-phosphotransferase (rxn02044_c0), EC 2.7.1.1, 2.7.1.2
   dATP + D-Hexose → dADP + D-Hexose 6-phosphate  (cytosol)
   Genes: CP046176_1_3440

29. ATP:D-hexose 6-phosphotransferase (rxn02057_c0), EC 2.7.1.1, 2.7.1.2
   ATP + Sorbitol → H+ + ADP + Sorbitol 6-phosphate  (cytosol)
   Genes: CP046176_1_3440

30. ITP:D-hexose 6-phosphotransferase (rxn02059_c0), EC 2.7.1.1, 2.7.1.2
   ITP + Sorbitol → H+ + IDP + Sorbitol 6-phosphate  (cytosol)
   Genes: CP046176_1_3440

31. dATP:D-hexose 6-phosphotransferase (rxn02060_c0), EC 2.7.1.1, 2.7.1.2
   dATP + Sorbitol → H+ + dADP + Sorbitol 6-phosphate  (cytosol)
   Genes: CP046176_1_3440

32. ATP:D-tagatose-6-phosphate 1-phosphotransferase (rxn02314_c0), EC 2.7.1.11
   ATP + D-Tagatose 6-phosphate → H+ + ADP + D-Tagatose 1,6-biphosphate  (cytosol)
   Genes: CP046176_1_1415 or CP046176_1_4340 or CP046176_1_670 or CP046176_1_708

33. CTP:D-Tagatose 6-phosphate 1-phosphotransferase (rxn02315_c0), EC 2.7.1.11
   CTP + D-Tagatose 6-phosphate → H+ + CDP + D-Tagatose 1,6-biphosphate  (cytosol)
   Genes: CP046176_1_1415 or CP046176_1_4340 or CP046176_1_670 or CP046176_1_708

34. UTP:D-Tagatose 6-phosphate 1-phosphotransferase (rxn02316_c0), EC 2.7.1.11
   UTP + D-Tagatose 6-phosphate → H+ + UDP + D-Tagatose 1,6-biphosphate  (cytosol)
   Genes: CP046176_1_1415 or CP046176_1_4340 or CP046176_1_670 or CP046176_1_708

35. ITP:D-Tagatose 6-phosphate 1-phosphotransferase (rxn02317_c0), EC 2.7.1.11
   ITP + D-Tagatose 6-phosphate → H+ + IDP + D-Tagatose 1,6-biphosphate  (cytosol)
   Genes: CP046176_1_1415 or CP046176_1_4340 or CP046176_1_670 or CP046176_1_708

36. D-glucose transport in via proton symport (rxn05573_c0)
   D-Glucose [extracellular space] + H+ [extracellular space] → H+ [cytosol] + D-Glucose [cytosol]
   Genes: CP046176_1_1001 or CP046176_1_1439 or CP046176_1_1690 or CP046176_1_1765

37. ATP:D-glucose 6-phosphotransferase (rxn00216_c0), EC 2.7.1.1, 2.7.1.2
   D-Glucose + ATP → H+ + ADP + D-glucose-6-phosphate  (cytosol)
   Genes: CP046176_1_3440

38. ITP:D-glucose 6-phosphotransferase (rxn00518_c0), EC 2.7.1.1, 2.7.1.2
   D-Glucose + ITP → H+ + D-glucose-6-phosphate + IDP  (cytosol)
   Genes: CP046176_1_3440

39. dATP:D-glucose 6-phosphotransferase (rxn00841_c0), EC 2.7.1.1, 2.7.1.2
   D-Glucose + dATP → H+ + D-glucose-6-phosphate + dADP  (cytosol)
   Genes: CP046176_1_3440

40. ITP:D-glucose 6-phosphotransferase (rxn15058_c0), EC 2.7.1.1, 2.7.1.2
   ITP + ALPHA-D-GLUCOSE → H+ + IDP + 6-O-phosphonato-alpha-D-glucopyranose  (cytosol)
   Genes: CP046176_1_3440

41. alpha-D-Glucose 6-phosphate ketol-isomerase (rxn15364_c0), EC 5.3.1.9
   6-O-phosphonato-alpha-D-glucopyranose ⇌ 6-O-phosphonato-beta-D-fructofuranose  (cytosol)
   Genes: CP046176_1_3127 or CP046176_1_4494 or CP046176_1_523

42. CTP:D-fructose-6-phosphate 1-phosphotransferase (rxn15063_c0), EC 2.7.1.11
   CTP + 6-O-phosphonato-beta-D-fructofuranose → H+ + CDP + 1,6-di-O-phosphonato-beta-D-fructofuranose  (cytosol)
   Genes: CP046176_1_1415 or CP046176_1_4340 or CP046176_1_670 or CP046176_1_708

43. UTP:D-fructose-6-phosphate 1-phosphotransferase (rxn15065_c0), EC 2.7.1.11
   UTP + 6-O-phosphonato-beta-D-fructofuranose → H+ + UDP + 1,6-di-O-phosphonato-beta-D-fructofuranose  (cytosol)
   Genes: CP046176_1_1415 or CP046176_1_4340 or CP046176_1_670 or CP046176_1_708

44. ITP:D-fructose-6-phosphate 1-phosphotransferase (rxn15066_c0), EC 2.7.1.11
   ITP + 6-O-phosphonato-beta-D-fructofuranose → H+ + IDP + 1,6-di-O-phosphonato-beta-D-fructofuranose  (cytosol)
   Genes: CP046176_1_1415 or CP046176_1_4340 or CP046176_1_670 or CP046176_1_708

45. ATP:D-fructose-6-phosphate 1-phosphotransferase (rxn15493_c0), EC 2.7.1.11
   ATP + 6-O-phosphonato-beta-D-fructofuranose → H+ + ADP + 1,6-di-O-phosphonato-beta-D-fructofuranose  (cytosol)
   Genes: CP046176_1_1415 or CP046176_1_4340 or CP046176_1_670 or CP046176_1_708

46. ITP:D-glucose 6-phosphotransferase (rxn15059_c0), EC 2.7.1.1, 2.7.1.2
   beta-D-Glucose + ITP → H+ + IDP + beta-D-Glucose 6-phosphate  (cytosol)
   Genes: CP046176_1_3440

47. ATP:D-fructose 6-phosphotransferase (rxn15081_c0), EC 2.7.1.1, 2.7.1.2
   ATP + D-Fructose → H+ + ADP + 6-O-phosphonato-beta-D-fructofuranose  (cytosol)
   Genes: CP046176_1_3440

48. ITP:D-fructose 6-phosphotransferase (rxn15084_c0), EC 2.7.1.1, 2.7.1.2
   D-Fructose + ITP → H+ + IDP + 6-O-phosphonato-beta-D-fructofuranose  (cytosol)
   Genes: CP046176_1_3440

49. dATP:D-glucose 6-phosphotransferase (rxn15148_c0), EC 2.7.1.1, 2.7.1.2
   dATP + ALPHA-D-GLUCOSE → H+ + dADP + 6-O-phosphonato-alpha-D-glucopyranose  (cytosol)
   Genes: CP046176_1_3440

50. dATP:D-glucose 6-phosphotransferase (rxn15149_c0), EC 2.7.1.1, 2.7.1.2
   beta-D-Glucose + dATP → H+ + dADP + beta-D-Glucose 6-phosphate  (cytosol)
   Genes: CP046176_1_3440

51. dATP:D-fructose 6-phosphotransferase (rxn15150_c0), EC 2.7.1.1, 2.7.1.2
   D-Fructose + dATP → H+ + dADP + 6-O-phosphonato-beta-D-fructofuranose  (cytosol)
   Genes: CP046176_1_3440

52. ATP:D-mannose 6-phosphotransferase (rxn15173_c0), EC 2.7.1.1, 2.7.1.2
   ATP + ALPHA-D-MANNOSE → H+ + ADP + D-mannose-6-phosphate  (cytosol)
   Genes: CP046176_1_3440

53. ATP:D-mannose 6-phosphotransferase (rxn15174_c0), EC 2.7.1.1, 2.7.1.2
   ATP + beta-D-Mannose → H+ + ADP + D-mannose-6-phosphate  (cytosol)
   Genes: CP046176_1_3440

54. ITP:D-mannose 6-phosphotransferase (rxn15175_c0), EC 2.7.1.1, 2.7.1.2
   ITP + ALPHA-D-MANNOSE → H+ + IDP + D-mannose-6-phosphate  (cytosol)
   Genes: CP046176_1_3440

55. ITP:D-mannose 6-phosphotransferase (rxn15176_c0), EC 2.7.1.1, 2.7.1.2
   ITP + beta-D-Mannose → H+ + IDP + D-mannose-6-phosphate  (cytosol)
   Genes: CP046176_1_3440

56. dATP:D-mannose 6-phosphotransferase (rxn15180_c0), EC 2.7.1.1, 2.7.1.2
   dATP + ALPHA-D-MANNOSE → H+ + D-mannose-6-phosphate + dADP  (cytosol)
   Genes: CP046176_1_3440

57. dATP:D-mannose 6-phosphotransferase (rxn15181_c0), EC 2.7.1.1, 2.7.1.2
   dATP + beta-D-Mannose → H+ + D-mannose-6-phosphate + dADP  (cytosol)
   Genes: CP046176_1_3440

58. ATP:alpha-D-glucose 6-phosphotransferase (rxn15249_c0), EC 2.7.1.1, 2.7.1.2
   ATP + ALPHA-D-GLUCOSE → H+ + ADP + 6-O-phosphonato-alpha-D-glucopyranose  (cytosol)
   Genes: CP046176_1_3440

59. ATP:D-glucosamine 6-phosphotransferase (rxn15284_c0), EC 2.7.1.1, 2.7.1.2
   ATP + beta-D-Glucosamine → H+ + ADP + D-Glucosamine phosphate  (cytosol)
   Genes: CP046176_1_3440

60. ITP:D-glucosamine 6-phosphotransferase (rxn15287_c0), EC 2.7.1.1, 2.7.1.2
   ITP + beta-D-Glucosamine → H+ + IDP + D-Glucosamine phosphate  (cytosol)
   Genes: CP046176_1_3440

61. dATP:D-glucosamine 6-phosphotransferase (rxn15288_c0), EC 2.7.1.1, 2.7.1.2
   dATP + beta-D-Glucosamine → H+ + D-Glucosamine phosphate + dADP  (cytosol)
   Genes: CP046176_1_3440

62. ATP:D-fructose 6-phosphotransferase (rxn15435_c0), EC 2.7.1.1, 2.7.1.2
   ATP + FRUCTOSE → H+ + ADP + 6-O-phosphonato-beta-D-fructofuranose  (cytosol)
   Genes: CP046176_1_3440